acAMD-5_SEED_model (celawson87/reverseEcology): Phenylalanine, tyrosine and tryptophan biosynthesis
Organism: an organism or community that the file does not name
12 reactions and 12 genes.
The model file names no subsystems; reactions are grouped by the subsystem or pathway that their identifiers have in BiGG, VMH, KEGG or MetaCyc, so a group may be only a fragment of its pathway.

- D-Erythrose4-phosphate + H2O + Phosphoenolpyruvate -> DAHP + H+ + Phosphate in the cytosol_0. Phosphoenolpyruvate:D-erythrose-4-phosphate (EC 2.5.1.54), encoded by unknown genes and acAMD-5_CDS_181.
- DAHP -> H+ + 5-Dehydroquinate + Phosphate in the cytosol_0. 2-Dehydro-3-deoxy-D-arabino-heptonate 7-phosphate phosphate-lyase (EC 4.6.1.3), encoded by acAMD-5_CDS_1061.
- 5-Dehydroquinate -> H2O + 3-Dehydroshikimate in the cytosol_0. 3-Dehydroquinate hydro-lyase (EC 4.2.1.10), encoded by acAMD-5_CDS_1062.
- H+ + 1-(2-carboxyphenylamino)-1-deoxyribulose 5-phosphate -> Indoleglycerol phosphate + H2O + CO2 in the cytosol_0. 1-(2-Carboxyphenylamino)-1-deoxy-D-ribulose-5-phosphate (EC 4.1.1.48), encoded by acAMD-5_CDS_258.
- Indoleglycerol phosphate <-> Glyceraldehyde3-phosphate + indol in the cytosol_0. (1S,2R)-1-C-(indol-3-yl)glycerol 3-phosphate (EC 4.2.1.20), encoded by acAMD-5_CDS_260 and acAMD-5_CDS_259.
- indol + L-Serine -> L-Tryptophan + H2O in the cytosol_0. L-Serine hydro-lyase (adding indoleglycerol-phosphate) (EC 4.2.1.20), encoded by acAMD-5_CDS_260 and acAMD-5_CDS_259.
- Prephenate + H+ -> H2O + CO2 + Phenylpyruvate in the cytosol_0. Prephenate hydro-lyase (decarboxylating) (EC 4.2.1.91), encoded by acAMD-5_CDS_741.
- 3-phosphoshikimate + Phosphoenolpyruvate <-> 5-O--1-Carboxyvinyl-3-phosphoshikimate + H+ + Phosphate in the cytosol_0. Phosphoenolpyruvate:3-phosphoshikimate (EC 2.5.1.19), encoded by acAMD-5_CDS_10.
- 5-O--1-Carboxyvinyl-3-phosphoshikimate -> H+ + Phosphate + Chorismate in the cytosol_0. 5-O-(1-Carboxyvinyl)-3-phosphoshikimate phosphate-lyase (EC 4.2.3.5), encoded by acAMD-5_CDS_1059.
- NH3 + Chorismate -> H+ + Pyruvate + H2O + Anthranilate in the cytosol_0. Chorismate pyruvate-lyase (amino-accepting) (EC 4.1.3.27), encoded by acAMD-5_CDS_366 and acAMD-5_CDS_255.
- Anthranilate + PRPP -> N-5-phosphoribosyl-anthranilate + PPi in the cytosol_0. N-(5-Phospho-D-ribosyl)anthranilate:pyrophosphate (EC 2.4.2.18), encoded by acAMD-5_CDS_157.
- L-Glutamine + Chorismate -> H+ + Pyruvate + L-Glutamate + Anthranilate in the cytosol_0. Chorismate pyruvate-lyase (amino-accepting) (EC 4.1.3.27), encoded by acAMD-5_CDS_366 and acAMD-5_CDS_255.

Genes: acAMD-5_CDS_1061, acAMD-5_CDS_181, acAMD-5_CDS_260, acAMD-5_CDS_259, acAMD-5_CDS_258, acAMD-5_CDS_1062, acAMD-5_CDS_741, acAMD-5_CDS_366, acAMD-5_CDS_255, acAMD-5_CDS_1059, acAMD-5_CDS_10, acAMD-5_CDS_157